Lactobacillus fermentum strain S6 (Tjmoutinho/Lactobacillus): Peptidoglycan biosynthesis
Organism: Limosilactobacillus fermentum
7 reactions and 5 genes.
The model file names no subsystems; reactions are grouped by the subsystem or pathway that their identifiers have in BiGG, VMH, KEGG or MetaCyc, so a group may be only a fragment of its pathway.

1. UDP-N-acetylmuramoyl-L-alanyl-D-glutamate:L-lysine gamma-ligase (ADP-forming), EC 6.3.2.7
   ATP + L-Lysine + UDP-N-acetylmuramoyl-L-alanyl-D-glutamate <-> ADP + Phosphate + H+ + UDP-N-acetylmuramoyl-L-alanyl-D-glutamyl-L-lysine  (cytosol)
   Genes: 1613_._134_._peg_._437

2. Undecaprenyl-diphosphate phosphohydrolase, EC 3.6.1.27
   H2O + Bactoprenyl diphosphate -> Phosphate + 2 H+ + Undecaprenylphosphate  (cytosol)
   Genes: 1613_._134_._peg_._1412

3. UDPMurAc(oyl-L-Ala-D-gamma-Glu-L-Lys-D-Ala-D-Ala):undecaprenyl-phosphate phospho-N-acetylmuramoyl-pentapeptide-transferase, EC 2.7.8.13
   Undecaprenylphosphate + UDPMurAc(oyl-L-Ala-D-gamma-Glu-L-Lys-D-Ala-D-Ala) <-> UMP + MurAc(oyl-L-Ala-D-gamma-Glu-L-Lys-D-Ala-D-Ala)-diphospho- undecaprenol  (cytosol)
   Genes: 1613_._134_._peg_._1091

4. UDP-N-acetylmuramoyl-L-alanyl-gamma-D-glutamyl-meso-2,6-diaminopimeloyl-D-alanyl-D-alanine:undecaprenyl-phosphate phospho-N-acetylmuramoyl-pentapeptide-transferase, EC 2.7.8.13
   Undecaprenylphosphate + UDP-N-acetylmuramoyl-L-alanyl-D-glutamyl-6-carboxy-L-lysyl-D-alanyl- D-alanine <-> UMP + Undecaprenyl-diphospho-N-acetylmuramoyl-L-alanyl-D-glutamyl-meso-2-6-diaminopimeloyl-D-alanyl-D-alanine  (cytosol)
   Genes: 1613_._134_._peg_._1091

5. UDP-N-acetyl-D-glucosamine:undecaprenyl-diphospho-N-acetylmuramoyl-L-alanyl-gamma-D-glutamyl-meso-2,6-diaminopimeloyl-D-alanyl-D-alanine 4-beta-N-acetylglucosaminlytransferase, EC 2.4.1.227
   UDP-N-acetylglucosamine + Undecaprenyl-diphospho-N-acetylmuramoyl-L-alanyl-D-glutamyl-meso-2-6-diaminopimeloyl-D-alanyl-D-alanine <-> UDP + Undecaprenyl-diphospho-N-acetylmuramoyl--N-acetylglucosamine-L-ala-D-glu-meso-2-6-diaminopimeloyl-D-ala-D-ala  (cytosol)
   Genes: 1613_._134_._peg_._1089

6. UDP-N-acetyl-D-glucosamine:N-acetyl-alpha-D-muramyl(oyl-L-Ala-gamma-D-Glu-L-Lys-D-Ala-D-Ala)-diphosphoundecaprenol 4-beta-N-acetylglucosaminlytransferase, EC 2.4.1.227
   UDP-N-acetylglucosamine + MurAc(oyl-L-Ala-D-gamma-Glu-L-Lys-D-Ala-D-Ala)-diphospho- undecaprenol <-> UDP + Undecaprenyl-diphospho-N-acetylmuramoyl-(N-acetylglucosamine)-L-alanyl-gamma-D-glutamyl-L-lysyl-D-alanyl-D-alanine  (cytosol)
   Genes: 1613_._134_._peg_._1089

7. Undecaprenyl-diphospho-N-acetylmuramoyl-(N-acetylglucosamine)-L-alanyl-gamma-D-glutamyl-L-lysyl-D-alanyl-D-alanine:ammonia ligase (ADP-forming), EC 6.3.5.-
   ATP + NH3 + Undecaprenyl-diphospho-N-acetylmuramoyl-(N-acetylglucosamine)-L-alanyl-gamma-D-glutamyl-L-lysyl-D-alanyl-D-alanine -> ADP + Phosphate + H+ + Undecaprenyl-diphospho-N-acetylmuramoyl-(N-acetylglucosamine)-L-alanyl-D-isoglutaminyl-L-lysyl-D-alanyl-D-alanine  (cytosol)
   Genes: 1613_._134_._peg_._430

Genes: 1613_._134_._peg_._1089, 1613_._134_._peg_._1091, 1613_._134_._peg_._437, 1613_._134_._peg_._430, 1613_._134_._peg_._1412